# Chloroalkane and chloroalkene degradation - Methanosarcina mazei S-6
KEGG pathway mmj00625
Organism: Methanosarcina mazei S-6 (Prokaryotes > Archaea > Methanobacteriota > Methanosarcina)
Derived from the reference map by orthology, which does not show that the pathway is active here.
Class: Metabolism > Xenobiotics biodegradation and metabolism

Reactions
Formaldehyde => Formate. Formaldehyde + NAD+ + H2O <=> Formate + NADH + H+ (R00604, EC 1.2.1.46). Catalysed by glutathione-independent formaldehyde dehydrogenase: MSMAS_0570.
trans-3-Chloro-2-propene-1-ol => trans-3-Chloroallyl aldehyde. trans-3-Chloro-2-propene-1-ol + NAD+ <=> trans-3-Chloroallyl aldehyde + NADH + H+ (R05233, EC 1.1.1.1). Catalysed by alcohol dehydrogenase: MSMAS_1957.
cis-3-Chloro-2-propene-1-ol => cis-3-Chloroallyl aldehyde. cis-3-Chloro-2-propene-1-ol + NAD+ <=> cis-3-Chloroallyl aldehyde + NADH + H+ (R05234, EC 1.1.1.1). Catalysed by alcohol dehydrogenase: MSMAS_1957.
Acetylene => Ethylene. Acetylene + Reduced ferredoxin + 2 H+ + ATP + H2O <=> Ethylene + Oxidized ferredoxin + ADP + Orthophosphate (R05496, EC 1.18.6.1). Catalysed by nitrogenase molybdenum-iron protein alpha chain: MSMAS_0595; nitrogenase iron protein NifH: MSMAS_0598; nitrogenase molybdenum-iron protein beta chain: MSMAS_0594.
